EMBL GEMs Beduini massiliensis GM1: Cofactor and Prosthetic Group Biosynthesis
Organism: Beduini massiliensis GM1
74 reactions and 56 genes.
The model file names no subsystems; reactions are grouped by the subsystem or pathway that their identifiers have in BiGG, VMH, KEGG or MetaCyc, so a group may be only a fragment of its pathway.

1. 4-aminobenzoate synthase (ADCL), EC 4.1.3.38
   4-amino-4-deoxychorismate => 4-Aminobenzoate + H+ + Pyruvate  (cytosol)
   Genes: WP_041138218.1

2. 1-deoxy-D-xylulose 5-phosphate synthase (DXPS), EC 2.2.1.7
   Glyceraldehyde 3-phosphate + H+ + Pyruvate => CO2 + 1-deoxy-D-xylulose 5-phosphate  (cytosol)
   Genes: WP_041139290.1

3. 1-deoxy-D-xylulose reductoisomerase (DXPRIi), EC 1.1.1.267
   1-deoxy-D-xylulose 5-phosphate + H+ + Nicotinamide adenine dinucleotide phosphate - reduced => 2-C-methyl-D-erythritol 4-phosphate + Nicotinamide adenine dinucleotide phosphate  (cytosol)
   Genes: WP_041139092.1

4. 2-C-methyl-D-erythritol 4-phosphate cytidylyltransferase (MEPCT), EC 2.7.7.60
   2-C-methyl-D-erythritol 4-phosphate + CTP + H+ => 4-(cytidine 5'-diphospho)-2-C-methyl-D-erythritol + Diphosphate  (cytosol)
   Genes: WP_041138009.1

5. 4-(cytidine 5'-diphospho)-2-C-methyl-D-erythritol kinase (CDPMEK), EC 2.7.1.148
   4-(cytidine 5'-diphospho)-2-C-methyl-D-erythritol + ATP => 2-phospho-4-(cytidine 5'-diphospho)-2-C-methyl-D-erythritol + ADP + H+  (cytosol)
   Genes: WP_041140470.1

6. 2-C-methyl-D-erythritol 2,4-cyclodiphosphate synthase (MECDPS), EC 4.6.1.12
   2-phospho-4-(cytidine 5'-diphospho)-2-C-methyl-D-erythritol => 2-C-methyl-D-erythritol 2,4-cyclodiphosphate + CMP  (cytosol)
   Genes: WP_041140258.1

7. 2C-methyl-D-erythritol 2,4 cyclodiphosphate dehydratase (MECDPDH2)
   2-C-methyl-D-erythritol 2,4-cyclodiphosphate + Nicotinamide adenine dinucleotide - reduced => 1-hydroxy-2-methyl-2-(E)-butenyl 4-diphosphate + H2O + Nicotinamide adenine dinucleotide  (cytosol)
   Genes: WP_041139165.1

8. 1-hydroxy-2-methyl-2-(E)-butenyl 4-diphosphate reductase (dmpp) (DMPPS), EC 1.17.1.2
   H+ + 1-hydroxy-2-methyl-2-(E)-butenyl 4-diphosphate + Nicotinamide adenine dinucleotide - reduced => Dimethylallyl diphosphate + H2O + Nicotinamide adenine dinucleotide  (cytosol)
   Genes: WP_041138560.1 or WP_041139161.1

9. Dimethylallyltranstransferase (DMATT), EC 2.5.1.1
   Dimethylallyl diphosphate + Isopentenyl diphosphate => Geranyl diphosphate + Diphosphate  (cytosol)
   Genes: WP_041139291.1

10. Geranyltranstransferase (GRTT), EC 2.5.1.10
   Geranyl diphosphate + Isopentenyl diphosphate => Farnesyl diphosphate + Diphosphate  (cytosol)
   Genes: WP_041139291.1

11. Octaprenyl pyrophosphate synthase (OCTDPS), EC 2.5.1.90
   Farnesyl diphosphate + 5 Isopentenyl diphosphate => All-trans-Octaprenyl diphosphate + 5 Diphosphate  (cytosol)

12. 1,4-dihydroxy-2-naphthoate octaprenyltransferase (DHNAOT)
   1,4-Dihydroxy-2-naphthoate + All-trans-Octaprenyl diphosphate => 2-Demethylmenaquinone 8 + CO2 + H+ + Diphosphate  (cytosol)

13. S-adenosylmethione:2-demethylmenaquinone methyltransferase (AMMQT8_2)
   2-Demethylmenaquinone 8 + S-Adenosyl-L-methionine => S-Adenosyl-L-homocysteine + H+ + Menaquinone 8  (cytosol)
   Genes: WP_041140273.1

14. Undecaprenyl diphosphate synthase (UDCPDPS), EC 2.5.1, 2.5.1.31, 2.5.1.
   Farnesyl diphosphate + 8 Isopentenyl diphosphate => 8 Diphosphate + Undecaprenyl diphosphate  (cytosol)
   Genes: WP_041139090.1

15. Isopentenyl-diphosphate D-isomerase (IPDDI), EC 5.3.3.2
   Isopentenyl diphosphate <=> Dimethylallyl diphosphate  (cytosol)
   Genes: WP_052466716.1

16. 1-hydroxy-2-methyl-2-(E)-butenyl 4-diphosphate reductase (ipdp) (IPDPS), EC 1.17.1.2
   H+ + 1-hydroxy-2-methyl-2-(E)-butenyl 4-diphosphate + Nicotinamide adenine dinucleotide - reduced => H2O + Isopentenyl diphosphate + Nicotinamide adenine dinucleotide  (cytosol)
   Genes: WP_041138560.1 or WP_041139161.1

17. Aspartate 1-decarboxylase (ASP1DC), EC 4.1.1.15
   L-Aspartate + H+ => Beta-Alanine + CO2  (cytosol)

18. Pantothenate synthase (PANTS), EC 6.3.2.1
   Beta-Alanine + ATP + (R)-Pantoate => AMP + H+ + (R)-Pantothenate + Diphosphate  (cytosol)
   Genes: WP_041138527.1

19. Pantothenate kinase (PNTK), EC 2.7.1.33
   ATP + (R)-Pantothenate => D-4'-Phosphopantothenate + ADP + H+  (cytosol)
   Genes: WP_041138222.1 or WP_041138792.1

20. Phosphopantothenate-cysteine ligase (PPNCL2), EC 6.3.2.5
   D-4'-Phosphopantothenate + CTP + L-Cysteine => N-((R)-4-Phosphopantothenoyl)-L-cysteine + CMP + H+ + Diphosphate  (cytosol)
   Genes: WP_041138791.1

21. Phosphopantothenoylcysteine decarboxylase (PPCDC), EC 4.1.1.36
   N-((R)-4-Phosphopantothenoyl)-L-cysteine + H+ => CO2 + Pantetheine 4'-phosphate  (cytosol)
   Genes: WP_041138791.1

22. Pantetheine-phosphate adenylyltransferase (PTPATi), EC 2.7.7.3
   ATP + H+ + Pantetheine 4'-phosphate => Dephospho-CoA + Diphosphate  (cytosol)
   Genes: WP_041138621.1

23. Dephospho-CoA kinase (DPCOAK), EC 2.7.1.24
   ATP + Dephospho-CoA => ADP + Coenzyme A + H+  (cytosol)
   Genes: WP_041138410.1

24. Biotin synthase (BTS3r), EC 2.8.1.6
   Dethiobiotin + 2 Sulfur <=> Biotin + Hydrogen sulfide  (cytosol)

25. Dihydrofolate reductase (DHFR), EC 1.5.1.3
   7,8-Dihydrofolate + H+ + Nicotinamide adenine dinucleotide phosphate - reduced <=> Nicotinamide adenine dinucleotide phosphate + 5,6,7,8-Tetrahydrofolate  (cytosol)
   Genes: WP_041138261.1

26. Glutathione oxidoreductase (GTHOr), EC 1.8.1.7
   Oxidized glutathione + H+ + Nicotinamide adenine dinucleotide phosphate - reduced <=> 2 Reduced glutathione + Nicotinamide adenine dinucleotide phosphate  (cytosol)
   Genes: WP_041139799.1

27. Glutathione hydralase (periplasmic) (GTHRDHpp), EC 3.4.19, 3.4.19.13
   Reduced glutathione + H2O => Cys-Gly + L-Glutamate  (periplasm)
   Genes: WP_041139819.1

28. GTP diphosphokinase (GTPDPK), EC 2.7.6.5
   ATP + GTP => AMP + Guanosine 3'-diphosphate 5'-triphosphate + H+  (cytosol)
   Genes: WP_041137896.1 or WP_041138167.1

29. Guanosine-5'-triphosphate,3'-diphosphate diphosphatase (GTPDPDP), EC 3.6.1.40
   Guanosine 3'-diphosphate 5'-triphosphate + H2O => H+ + Phosphate + Guanosine 3',5'-bis(diphosphate)  (cytosol)
   Genes: WP_041139177.1

30. Guanosine-3',5'-bis(diphosphate) 3'-diphosphatase (PPGPPDP), EC 3.1.7.2
   H2O + Guanosine 3',5'-bis(diphosphate) => GDP + Diphosphate  (cytosol)

31. Hydroxyethylthiazole kinase (HETZK), EC 2.7.1.50
   4-Methyl-5-(2-hydroxyethyl)-thiazole + ATP => 4-Methyl-5-(2-phosphoethyl)-thiazole + ADP + H+  (cytosol)
   Genes: WP_041138753.1

32. Thiamine-phosphate diphosphorylase (TMPPP), EC 2.5.1.3
   2-Methyl-4-amino-5-hydroxymethylpyrimidine diphosphate + 4-Methyl-5-(2-phosphoethyl)-thiazole + H+ => Diphosphate + Thiamin monophosphate  (cytosol)
   Genes: WP_041138754.1

33. Thiamine-phosphate kinase (TMPK), EC 2.7.4.16
   ATP + Thiamin monophosphate => ADP + Thiamine diphosphate  (cytosol)

34. Acidphosphatase (THMDP), EC 3.1.3.2
   2 H2O + Thiamine diphosphate => H+ + 2 Phosphate + Thiamin  (cytosol)

35. Hydroxymethylpyrimidine kinase (ATP) (HMPK1), EC 2.7.1.49
   4-Amino-5-hydroxymethyl-2-methylpyrimidine + ATP => 4-Amino-2-methyl-5-phosphomethylpyrimidine + ADP + H+  (cytosol)
   Genes: WP_041138754.1

36. Phosphomethylpyrimidine kinase (PMPK), EC 2.7.4.7
   4-Amino-2-methyl-5-phosphomethylpyrimidine + ATP => 2-Methyl-4-amino-5-hydroxymethylpyrimidine diphosphate + ADP  (cytosol)
   Genes: WP_041138754.1

37. 2-Methyl-4-amino-5-hydroxymethylpyrimidine diphosphatase (2MAHMP)
   2-Methyl-4-amino-5-hydroxymethylpyrimidine diphosphate + H2O => 4-Amino-2-methyl-5-phosphomethylpyrimidine + H+ + Phosphate  (cytosol)
   Genes: WP_041138544.1 or WP_041138650.1 or WP_041138775.1 or WP_041139729.1

38. Lipoyl(octanoyl) transferase (LIPOCT)
   H+ + Octanoyl-ACP (n-C8:0ACP) => Acyl carrier protein + Octanoate (protein bound)  (cytosol)

39. Lipoate synthase (LIPOS)
   [4Fe-4S] iron-sulfur cluster + 2 S-Adenosyl-L-methionine + H+ + Nicotinamide adenine dinucleotide + Octanoate (protein bound) => [2Fe-2S] iron-sulfur cluster + 2 5'-Deoxyadenosine + 2 Fe2+ + Lipoate (protein bound) + 2 L-Methionine + Nicotinamide adenine dinucleotide - reduced  (cytosol)

40. Biotin synthase (BTS5)
   [2Fe-2S] iron-sulfur cluster + S-Adenosyl-L-methionine + Dethiobiotin => [2Fe-1S] desulfurated iron-sulfur cluster + Biotin + 5'-Deoxyadenosine + H+ + L-Methionine  (cytosol)

41. ISC [2Fe-2S] regeneration (I2FE2SR)
   [2Fe-1S] desulfurated iron-sulfur cluster + IscS with bound sulfur + IscU scaffold protein => 4 H+ + IscS sulfur acceptor protein + IscU with bound [2Fe-2S] cluster  (cytosol)
   Genes: WP_041138341.1 and WP_041138390.1

42. ISC Cysteine desulfuration (ICYSDS)
   L-Cysteine + IscS sulfur acceptor protein => L-Alanine + IscS with bound sulfur  (cytosol)
   Genes: WP_041138390.1

43. ISC [2Fe-2S] Synthesis II (I2FE2SS2)
   Flavin adenine dinucleotide reduced + 2 Fe2+ + 2 IscS with bound sulfur + IscU with bound [2Fe-2S] cluster => Flavin adenine dinucleotide oxidized + 6 H+ + 2 IscS sulfur acceptor protein + IscU with two bound [2Fe-2S] clusters  (cytosol)

44. ISC [4Fe-4S] Reduction (I4FE4SR)
   Flavin adenine dinucleotide reduced + 2 H+ + IscU with two bound [2Fe-2S] clusters => Flavin adenine dinucleotide oxidized + IscU with bound [4Fe-4S] cluster  (cytosol)
   Genes: WP_041138341.1

45. ISC [4Fe-4S] Transfer (I4FE4ST)
   4 H+ + IscU with bound [4Fe-4S] cluster => [4Fe-4S] iron-sulfur cluster + IscU scaffold protein  (cytosol)

46. 5'-deoxyadenosine nuclosidase (5DOAN)
   5'-Deoxyadenosine + H2O => 5'-deoxyribose + Adenine  (cytosol)
   Genes: WP_041139272.1

47. Sirohydrochlorin ferrochelatase (SHCHF), EC 4.99.1.4
   Fe2+ + Sirohydrochlorin => 3 H+ + Siroheme  (cytosol)
   Genes: WP_041139335.1

48. 3-methyl-2-oxobutanoate hydroxymethyltransferase (MOHMT), EC 2.1.2.11
   3-Methyl-2-oxobutanoate + H2O + 5,10-Methylenetetrahydrofolate => 2-Dehydropantoate + 5,6,7,8-Tetrahydrofolate  (cytosol)

49. 2-dehydropantoate 2-reductase (DPR), EC 1.1.1.169
   2-Dehydropantoate + H+ + Nicotinamide adenine dinucleotide phosphate - reduced => Nicotinamide adenine dinucleotide phosphate + (R)-Pantoate  (cytosol)
   Genes: WP_041140025.1

50. NAD diphosphatase (NADDP), EC 3.6.1.9
   H2O + Nicotinamide adenine dinucleotide => AMP + 2 H+ + NMN  (cytosol)
   Genes: WP_041139358.1

51. Nicotinamide-nucleotide adenylyltransferase (NMNAT), EC 2.7.7.18
   ATP + H+ + NMN => Nicotinamide adenine dinucleotide + Diphosphate  (cytosol)
   Genes: WP_041139269.1

52. NAD kinase (NADK), EC 2.7.1.23
   ATP + Nicotinamide adenine dinucleotide => ADP + H+ + Nicotinamide adenine dinucleotide phosphate  (cytosol)
   Genes: WP_052466428.1

53. NADP phosphatase (NADPPPS), EC 3.1.3.-
   H2O + Nicotinamide adenine dinucleotide phosphate => Nicotinamide adenine dinucleotide + Phosphate  (cytosol)

54. NAD synthase (nh3) (NADS1), EC 6.3.1.5
   ATP + Deamino-NAD+ + Ammonium => AMP + H+ + Nicotinamide adenine dinucleotide + Diphosphate  (cytosol)
   Genes: WP_041140055.1 or WP_082029245.1

55. Nicotinamidase (NNAM), EC 3.5.1.19
   H2O + Nicotinamide => Nicotinate + Ammonium  (cytosol)
   Genes: WP_041138821.1

56. Naphthoate synthase (NPHS), EC 4.1.3.36
   O-Succinylbenzoyl-CoA => Coenzyme A + 1,4-Dihydroxy-2-naphthoate  (cytosol)

57. Riboflavin kinase (RBFK), EC 2.7.1.26
   ATP + Riboflavin => ADP + FMN + H+  (cytosol)
   Genes: WP_041138178.1 or WP_041140354.1

58. FMN adenylyltransferase (FMNAT), EC 2.7.7.2
   ATP + FMN + H+ => Flavin adenine dinucleotide oxidized + Diphosphate  (cytosol)
   Genes: WP_041138178.1

59. FMN reductase (FMNRx), EC 1.5.1.42
   FMN + H+ + Nicotinamide adenine dinucleotide - reduced => Reduced FMN + Nicotinamide adenine dinucleotide  (cytosol)
   Genes: WP_041139211.1

60. 4-Hydroxy-L-threonine kinase (4HTHRK), EC 2.7.1
   4-Hydroxy-L-threonine + ATP => ADP + H+ + O-Phospho-4-hydroxy-L-threonine  (cytosol)

61. 4-Hydroxy-L-threonine synthase (4HTHRS), EC 4.2.3.1
   H2O + O-Phospho-4-hydroxy-L-threonine => 4-Hydroxy-L-threonine + Phosphate  (cytosol)
   Genes: WP_041139381.1

62. Glutamate-1-semialdehyde aminotransferase (G1SAT), EC 5.4.3.8
   L-Glutamate 1-semialdehyde <=> 5-Amino-4-oxopentanoate  (cytosol)
   Genes: WP_082029319.1

63. Porphobilinogen synthase (PPBNGS), EC 4.2.1.24
   2 5-Amino-4-oxopentanoate => H+ + 2 H2O + Porphobilinogen  (cytosol)
   Genes: WP_041139337.1

64. Hydroxymethylbilane synthase (HMBS), EC 4.3.1.8
   H2O + 4 Porphobilinogen => Hydroxymethylbilane + 4 Ammonium  (cytosol)
   Genes: WP_041139339.1

65. Uroporphyrinogen-III synthase (UPP3S), EC 4.2.1.75
   Hydroxymethylbilane => H2O + Uroporphyrinogen III  (cytosol)
   Genes: WP_041139338.1

66. Uroporphyrinogen methyltransferase (UPP3MT), EC 2.1.1.107
   2 S-Adenosyl-L-methionine + Uroporphyrinogen III => 2 S-Adenosyl-L-homocysteine + Dihydrosirohydrochlorin + H+  (cytosol)
   Genes: WP_041139335.1 or WP_041139338.1

67. Sirohydrochlorin dehydrogenase (NAD) (SHCHD2), EC 1.3.1.76
   Dihydrosirohydrochlorin + Nicotinamide adenine dinucleotide => H+ + Nicotinamide adenine dinucleotide - reduced + Sirohydrochlorin  (cytosol)
   Genes: WP_041139335.1

68. SHCHD3
   Dihydrosirohydrochlorin + Nicotinamide adenine dinucleotide => H+ + Nicotinamide adenine dinucleotide - reduced + Sirohydrochlorin 2  (cytosol)
   Genes: WP_041139335.1

69. Glutamyl-tRNA reductase (GLUTRR), EC 1.2.1.70
   L-Glutamyl-tRNA(Glu) + H+ + Nicotinamide adenine dinucleotide phosphate - reduced => L-Glutamate 1-semialdehyde + Nicotinamide adenine dinucleotide phosphate + TRNA (Glu)  (cytosol)
   Genes: WP_041139340.1

70. Glutamyl-tRNA synthetase (GLUTRS), EC 6.1.1.24
   ATP + L-Glutamate + TRNA (Glu) => AMP + L-Glutamyl-tRNA(Glu) + Diphosphate  (cytosol)
   Genes: WP_041139465.1 or WP_041140257.1

71. Pyridoxine 5-phosphate phosphatase (PDXPP), EC 3.1.3.74
   H2O + Pyridoxine 5'-phosphate => Phosphate + Pyridoxine  (cytosol)
   Genes: WP_041138038.1 or WP_041140064.1

72. Pyridoxine kinase (PYDXNK), EC 2.7.1.35
   ATP + Pyridoxine => ADP + H+ + Pyridoxine 5'-phosphate  (cytosol)

73. Pyridoxal kinase (PYDXK), EC 2.7.1.35
   ATP + Pyridoxal => ADP + H+ + Pyridoxal 5'-phosphate  (cytosol)

74. Pyridoxal 5-phosphate phosphatase (PYDXPP), EC 3.1.3.74
   H2O + Pyridoxal 5'-phosphate => Phosphate + Pyridoxal  (cytosol)
   Genes: WP_041138038.1 or WP_041138253.1 or WP_041138544.1 or WP_041138650.1 or WP_041139729.1 or WP_041140064.1

Genes: WP_041138544.1, WP_041138650.1, WP_041138775.1, WP_041139729.1, WP_041139381.1, WP_041139272.1, WP_041138218.1, WP_041140273.1, WP_041140470.1, WP_041138261.1, WP_041139291.1, WP_041138560.1, WP_041139161.1, WP_041138410.1, WP_041140025.1, WP_041139092.1, WP_041139290.1, WP_041138178.1, WP_041139211.1, WP_082029319.1, WP_041139340.1, WP_041139465.1, WP_041140257.1, WP_041139799.1, WP_041139819.1, WP_041139177.1, WP_041137896.1, WP_041138167.1, WP_041138753.1, WP_041139339.1, WP_041138754.1, WP_041138341.1, WP_041138390.1, WP_052466716.1, WP_041139165.1, WP_041140258.1, WP_041138009.1, WP_041139358.1, WP_052466428.1, WP_041140055.1, WP_082029245.1, WP_041139269.1, WP_041138821.1, WP_041138527.1, WP_041138038.1, WP_041140064.1, WP_041138222.1, WP_041138792.1, WP_041139337.1, WP_041138791.1, WP_041138621.1, WP_041138253.1, WP_041140354.1, WP_041139335.1, WP_041139090.1, WP_041139338.1